# 2-Oxocarboxylic acid metabolism - Pseudorhizobium flavum
KEGG pathway rfv01210
Organism: Pseudorhizobium flavum (Prokaryotes > Bacteria > Alphaproteobacteria > Pseudorhizobium)
Derived from the reference map by orthology, which does not show that the pathway is active here.
Only part of this genome's gene assignments is listed here.
Class: Pathway map

2-Oxocarboxylic acids, also called 2-oxo acids and alpha-keto acids, are the most elementary set of metabolites that includes pyruvate (2-oxopropanoate), 2-oxobutanoate, oxaloacetate (2-oxosuccinate) and 2-oxoglutarate. This diagram illustrates the architecture of chain extension and modification reaction modules for 2-oxocarboxylic acids. The chain extension module RM001 is a tricarboxylic pathway where acetyl-CoA derived carbon is used to extend the chain length by one. The chain modification modules RM002 (including RM032) and RM033, together with a reductive amination step (RC00006 or RC00036), generate basic and branched-chain amino acids, respectively. The modification module RM030 is used in the biosynthesis of glucosinolates, a class of plant secondary metabolites, for conversion to oxime followed by addition of thio-glucose moiety. Furthermore, the chain extension from 2-oxoadipate to 2-oxosuberate is followed by coenzyme B biosynthesis in methonogenic archaea.

Valine/isoleucine biosynthesis, pyruvate => valine / 2-oxobutanoate => isoleucine (module M00019, complete in this genome):
Step 1: Pyruvate => (S)-2-Acetolactate. (S)-2-Acetolactate + CO2 <=> 2 Pyruvate (R00226, EC 2.2.1.6). Catalysed by acetolactate synthase I/II/III large subunit: RFYW14_02174, RFYW14_02258, RFYW14_03948; acetolactate synthase I/III small subunit: RFYW14_02173.
Step 2: (S)-2-Acetolactate <=> 3-Hydroxy-3-methyl-2-oxobutanoic acid (R05071, EC 1.1.1.86). Catalysed by ketol-acid reductoisomerase: ilvC (RFYW14_02160).
Step 3: 3-Hydroxy-3-methyl-2-oxobutanoic acid => (R)-2,3-Dihydroxy-3-methylbutanoate. (R)-2,3-Dihydroxy-3-methylbutanoate + NADP+ <=> 3-Hydroxy-3-methyl-2-oxobutanoic acid + NADPH + H+ (R04440, EC 1.1.1.86). Catalysed by ketol-acid reductoisomerase: ilvC.
- Alternative to steps 2-3: (S)-2-Acetolactate => (R)-2,3-Dihydroxy-3-methylbutanoate. (R)-2,3-Dihydroxy-3-methylbutanoate + NADP+ <=> (S)-2-Acetolactate + NADPH + H+ (R04439, EC 1.1.1.86). Catalysed by ketol-acid reductoisomerase: ilvC.
Step 4: (R)-2,3-Dihydroxy-3-methylbutanoate => 3-Methyl-2-oxobutanoic acid. (R)-2,3-Dihydroxy-3-methylbutanoate <=> 3-Methyl-2-oxobutanoic acid + H2O (R04441, EC 4.2.1.9). Catalysed by dihydroxy-acid dehydratase: RFYW14_01566, RFYW14_03893.
Step 5: 3-Methyl-2-oxobutanoic acid <=> L-Valine. L-Valine + 2-Oxoglutarate <=> 3-Methyl-2-oxobutanoic acid + L-Glutamate (R01214, EC 2.6.1.42). Catalysed by branched-chain amino acid aminotransferase: RFYW14_00990.
Step 6: New starting compound: 2-Oxobutanoate => (S)-2-Aceto-2-hydroxybutanoate. Pyruvate + 2-Oxobutanoate <=> (S)-2-Aceto-2-hydroxybutanoate + CO2 (R08648, EC 2.2.1.6). Catalysed by acetolactate synthase I/II/III large subunit: RFYW14_02174, RFYW14_02258, RFYW14_03948; acetolactate synthase I/III small subunit: RFYW14_02173.
Step 7: (S)-2-Aceto-2-hydroxybutanoate <=> (R)-3-Hydroxy-3-methyl-2-oxopentanoate (R05069, EC 1.1.1.86). Catalysed by ketol-acid reductoisomerase: ilvC.
Step 8: (R)-3-Hydroxy-3-methyl-2-oxopentanoate => (R)-2,3-Dihydroxy-3-methylpentanoate. (R)-2,3-Dihydroxy-3-methylpentanoate + NADP+ <=> (R)-3-Hydroxy-3-methyl-2-oxopentanoate + NADPH + H+ (R05068, EC 1.1.1.86). Catalysed by ketol-acid reductoisomerase: ilvC.
Step 9: (R)-2,3-Dihydroxy-3-methylpentanoate => (S)-3-Methyl-2-oxopentanoic acid. (R)-2,3-Dihydroxy-3-methylpentanoate <=> (S)-3-Methyl-2-oxopentanoic acid + H2O (R05070, EC 4.2.1.9). Catalysed by dihydroxy-acid dehydratase: RFYW14_01566, RFYW14_03893.
Step 10: (S)-3-Methyl-2-oxopentanoic acid <=> L-Isoleucine. L-Isoleucine + 2-Oxoglutarate <=> (S)-3-Methyl-2-oxopentanoic acid + L-Glutamate (R02199, EC 2.6.1.42). Catalysed by branched-chain amino acid aminotransferase: RFYW14_00990.

Citrate cycle, first carbon oxidation, oxaloacetate => 2-oxoglutarate (module M00010, complete in this genome):
Step 1: Oxaloacetate + Acetyl-CoA => Citrate. Citrate + CoA <=> Acetyl-CoA + H2O + Oxaloacetate (R00351, EC 2.3.3.1). Catalysed by citrate synthase: RFYW14_01669.
Step 2: Citrate => Isocitrate. Citrate <=> cis-Aconitate + H2O (R01325, EC 4.2.1.3). Catalysed by aconitate hydratase: acnA (RFYW14_03432). Then: Isocitrate <=> cis-Aconitate + H2O (R01900, EC 4.2.1.3). Catalysed by aconitate hydratase: acnA. Alternatively: Citrate <=> Isocitrate (R01324, EC 4.2.1.3). Catalysed by aconitate hydratase: acnA.
Step 3: Isocitrate => 2-Oxoglutarate. Isocitrate + NADP+ <=> Oxalosuccinate + NADPH + H+ (R01899, EC 1.1.1.42). Catalysed by isocitrate dehydrogenase: RFYW14_01654. Then: Oxalosuccinate <=> 2-Oxoglutarate + CO2 (R00268, EC 1.1.1.42). Catalysed by isocitrate dehydrogenase: RFYW14_01654. Alternatively: Isocitrate + NADP+ <=> 2-Oxoglutarate + CO2 + NADPH + H+ (R00267, EC 1.1.1.42). Catalysed by isocitrate dehydrogenase: RFYW14_01654.

Ornithine biosynthesis, glutamate => ornithine (module M00028, complete in this genome):
Step 1: L-Glutamate => N-Acetyl-L-glutamate. Acetyl-CoA + L-Glutamate <=> CoA + N-Acetyl-L-glutamate (R00259, EC 2.3.1.1). Catalysed by glutamate N-acetyltransferase / amino-acid N-acetyltransferase: RFYW14_03288.
Step 2: N-Acetyl-L-glutamate => N-Acetyl-L-glutamate 5-phosphate. ATP + N-Acetyl-L-glutamate <=> ADP + N-Acetyl-L-glutamate 5-phosphate (R02649, EC 2.7.2.8). Catalysed by acetylglutamate kinase: RFYW14_00329.
Step 3: N-Acetyl-L-glutamate 5-phosphate => N-Acetyl-L-glutamate 5-semialdehyde. N-Acetyl-L-glutamate 5-semialdehyde + Orthophosphate + NADP+ <=> N-Acetyl-L-glutamate 5-phosphate + NADPH + H+ (R03443, EC 1.2.1.38). Catalysed by N-acetyl-gamma-glutamyl-phosphate reductase: RFYW14_01408.
Step 4: N-Acetyl-L-glutamate 5-semialdehyde => N-Acetylornithine. N-Acetylornithine + 2-Oxoglutarate <=> N-Acetyl-L-glutamate 5-semialdehyde + L-Glutamate (R02283, EC 2.6.1.11). Catalysed by acetylornithine/N-succinyldiaminopimelate aminotransferase: RFYW14_00359.
Step 5: N-Acetylornithine => L-Ornithine. N-Acetylornithine + L-Glutamate <=> L-Ornithine + N-Acetyl-L-glutamate (R02282, EC 2.3.1.35). Catalysed by glutamate N-acetyltransferase / amino-acid N-acetyltransferase: RFYW14_03288.

Leucine biosynthesis, 2-oxoisovalerate => 2-oxoisocaproate (module M00432, complete in this genome):
Step 1: 3-Methyl-2-oxobutanoic acid + Acetyl-CoA => alpha-Isopropylmalate. alpha-Isopropylmalate + CoA <=> Acetyl-CoA + 3-Methyl-2-oxobutanoic acid + H2O (R01213, EC 2.3.3.13). Catalysed by 2-isopropylmalate synthase: RFYW14_01264, RFYW14_02408.
Step 2: alpha-Isopropylmalate => (2R,3S)-3-Isopropylmalate. alpha-Isopropylmalate <=> 2-Isopropylmaleate + H2O (R03968, EC 4.2.1.33). Catalysed by 3-isopropylmalate/(R)-2-methylmalate dehydratase large subunit: leuC (RFYW14_03460); 3-isopropylmalate/(R)-2-methylmalate dehydratase small subunit: RFYW14_03679. Then: (2R,3S)-3-Isopropylmalate <=> 2-Isopropylmaleate + H2O (R04001, EC 4.2.1.33). Catalysed by 3-isopropylmalate/(R)-2-methylmalate dehydratase large subunit: leuC; 3-isopropylmalate/(R)-2-methylmalate dehydratase small subunit: RFYW14_03679.
Step 3: (2R,3S)-3-Isopropylmalate => 4-Methyl-2-oxopentanoate. (2R,3S)-3-Isopropylmalate + NAD+ <=> (2S)-2-Isopropyl-3-oxosuccinate + NADH + H+ (R04426, EC 1.1.1.85). Catalysed by 3-isopropylmalate dehydrogenase: leuB (RFYW14_03681). Then: 4-Methyl-2-oxopentanoate + CO2 <=> (2S)-2-Isopropyl-3-oxosuccinate (R01652). Non-enzymatic.

Isoleucine biosynthesis, pyruvate => 2-oxobutanoate (module M00535, partly present):
Step 1: Pyruvate => (R)-2-Methylmalate. Reaction R07399.
Step 2: (R)-2-Methylmalate => 2-Methylmaleate. (R)-2-Methylmalate <=> 2-Methylmaleate + H2O (R03896, EC 4.2.1.35). Catalysed by 3-isopropylmalate/(R)-2-methylmalate dehydratase large subunit: leuC; 3-isopropylmalate/(R)-2-methylmalate dehydratase small subunit: RFYW14_03679.
Step 3: 2-Methylmaleate => D-erythro-3-Methylmalate. 2-Methylmaleate + H2O <=> D-erythro-3-Methylmalate (R03898, EC 4.2.1.35). Catalysed by 3-isopropylmalate/(R)-2-methylmalate dehydratase large subunit: leuC; 3-isopropylmalate/(R)-2-methylmalate dehydratase small subunit: RFYW14_03679.
Step 4: D-erythro-3-Methylmalate => 2-Oxobutanoate. 2-Oxobutanoate + CO2 + NADH + H+ <=> D-erythro-3-Methylmalate + NAD+ (R00994, EC 1.1.1.85). Catalysed by 3-isopropylmalate dehydrogenase: leuB.

Further reactions:
- L-Aspartate => 4-Phospho-L-aspartate. ATP + L-Aspartate <=> ADP + 4-Phospho-L-aspartate (R00480, EC 2.7.2.4). Catalysed by aspartate kinase: RFYW14_03275.
- 4-Phospho-L-aspartate => L-Aspartate 4-semialdehyde. L-Aspartate 4-semialdehyde + Orthophosphate + NADP+ <=> 4-Phospho-L-aspartate + NADPH + H+ (R02291, EC 1.2.1.11). Catalysed by aspartate-semialdehyde dehydrogenase: RFYW14_03682.
- Links 2-Oxoglutarate + L-Phenylalanine and L-Glutamate + Phenylpyruvate. L-Phenylalanine + 2-Oxoglutarate <=> Phenylpyruvate + L-Glutamate (R00694, EC 2.6.1.1). Catalysed by aspartate aminotransferase: RFYW14_02344.
- Links 2-Oxoglutarate + L-Tyrosine and L-Glutamate + 3-(4-Hydroxyphenyl)pyruvate. L-Tyrosine + 2-Oxoglutarate <=> 3-(4-Hydroxyphenyl)pyruvate + L-Glutamate (R00734, EC 2.6.1.1). Catalysed by aspartate aminotransferase: RFYW14_02344.
- 2-Oxoglutarate => Succinyl-CoA. 2-Oxoglutarate + CoA + NAD+ <=> Succinyl-CoA + CO2 + NADH + H+ (R08549, EC 1.2.1.105). Catalysed by 2-oxoglutarate dehydrogenase E1 component: RFYW14_03382; dihydrolipoyl dehydrogenase: RFYW14_01680, RFYW14_02638, RFYW14_03378; 2-oxoglutarate dehydrogenase E2 component (dihydrolipoamide succinyltransferase): RFYW14_03381.
- 2-Oxoadipate => Glutaryl-CoA. 2-Oxoadipate + CoA + NAD+ <=> Glutaryl-CoA + CO2 + NADH + H+ (R01933, EC 1.2.1.-). Catalysed by dihydrolipoyl dehydrogenase: RFYW14_01680, RFYW14_02638, RFYW14_03378; 2-oxoglutarate dehydrogenase E2 component (dihydrolipoamide succinyltransferase): RFYW14_03381.
- Pyruvate => Acetyl-CoA. Pyruvate + CoA + NAD+ <=> Acetyl-CoA + CO2 + NADH + H+ (R00209, EC 1.2.1.104). Catalysed by pyruvate dehydrogenase E1 component subunit alpha: RFYW14_01675; pyruvate dehydrogenase E1 component subunit beta: RFYW14_01676; dihydrolipoyl dehydrogenase: RFYW14_01680, RFYW14_02638, RFYW14_03378; pyruvate dehydrogenase E2 component (dihydrolipoyllysine-residue acetyltransferase): RFYW14_01677.
- 3-Methyl-2-oxobutanoic acid => 2-Methylpropanoyl-CoA. 3-Methyl-2-oxobutanoic acid + CoA + NAD+ <=> 2-Methylpropanoyl-CoA + CO2 + NADH + H+ (R01210, EC 1.2.1.25). Catalysed by 2-oxoisovalerate dehydrogenase E1 component subunit alpha: RFYW14_02641; 2-oxoisovalerate dehydrogenase E1 component subunit beta: RFYW14_02640; dihydrolipoyl dehydrogenase: RFYW14_01680, RFYW14_02638, RFYW14_03378; 2-oxoisovalerate dehydrogenase E2 component (dihydrolipoyl transacylase): RFYW14_02639.
- 2-Oxobutanoate <=> (S)-2-Aminobutanoate. (S)-2-Aminobutanoate + 2-Oxoglutarate <=> 2-Oxobutanoate + L-Glutamate (R10991, EC 2.6.1.42). Catalysed by branched-chain amino acid aminotransferase: RFYW14_00990.
- (S)-3-Methyl-2-oxopentanoic acid => (S)-2-Methylbutanoyl-CoA. (S)-3-Methyl-2-oxopentanoic acid + CoA + NAD+ <=> (S)-2-Methylbutanoyl-CoA + CO2 + NADH + H+ (R03171, EC 1.2.1.25). Catalysed by 2-oxoisovalerate dehydrogenase E1 component subunit alpha: RFYW14_02641; 2-oxoisovalerate dehydrogenase E1 component subunit beta: RFYW14_02640; dihydrolipoyl dehydrogenase: RFYW14_01680, RFYW14_02638, RFYW14_03378; 2-oxoisovalerate dehydrogenase E2 component (dihydrolipoyl transacylase): RFYW14_02639.
- Oxaloacetate <=> L-Aspartate. L-Aspartate + 2-Oxoglutarate <=> Oxaloacetate + L-Glutamate (R00355, EC 2.6.1.1). Catalysed by aspartate aminotransferase: RFYW14_02344.
- alpha-Isopropylmalate => (2R,3S)-3-Isopropylmalate. (2R,3S)-3-Isopropylmalate <=> alpha-Isopropylmalate (R10170, EC 4.2.1.33). Catalysed by 3-isopropylmalate/(R)-2-methylmalate dehydratase large subunit: leuC; 3-isopropylmalate/(R)-2-methylmalate dehydratase small subunit: RFYW14_03679.
- (2R,3S)-3-Isopropylmalate => 4-Methyl-2-oxopentanoate. (2R,3S)-3-Isopropylmalate + NAD+ <=> 4-Methyl-2-oxopentanoate + CO2 + NADH + H+ (R10052, EC 1.1.1.85). Catalysed by 3-isopropylmalate dehydrogenase: leuB.
- 4-Methyl-2-oxopentanoate <=> L-Leucine. L-Leucine + 2-Oxoglutarate <=> 4-Methyl-2-oxopentanoate + L-Glutamate (R01090, EC 2.6.1.42). Catalysed by branched-chain amino acid aminotransferase: RFYW14_00990.
- 4-Methyl-2-oxopentanoate => 3-Methylbutanoyl-CoA. 4-Methyl-2-oxopentanoate + CoA + NAD+ <=> 3-Methylbutanoyl-CoA + CO2 + NADH + H+ (R01651, EC 1.2.1.25). Catalysed by 2-oxoisovalerate dehydrogenase E1 component subunit alpha: RFYW14_02641; 2-oxoisovalerate dehydrogenase E1 component subunit beta: RFYW14_02640; dihydrolipoyl dehydrogenase: RFYW14_01680, RFYW14_02638, RFYW14_03378; 2-oxoisovalerate dehydrogenase E2 component (dihydrolipoyl transacylase): RFYW14_02639.
- 2-(2'-Methylthio)ethylmalic acid <=> 3-(2'-Methylthio)ethylmalic acid (R08620, EC 4.2.1.170). Catalysed by 3-isopropylmalate/(R)-2-methylmalate dehydratase large subunit: leuC.
- Links 2-Oxo-5-methylthiopentanoic acid and Homomethionine. 2-Oxo-5-methylthiopentanoic acid + L-Amino acid <=> Homomethionine + 2-Oxo acid (R08622, EC 2.6.1.-). Catalysed by branched-chain amino acid aminotransferase: RFYW14_00990.
- 2-(3'-Methylthio)propylmalic acid <=> 3-(3'-Methylthio)propylmalic acid (R08624, EC 4.2.1.170). Catalysed by 3-isopropylmalate/(R)-2-methylmalate dehydratase large subunit: leuC.
- Links 2-Oxo-6-methylthiohexanoic acid and Dihomomethionine. 2-Oxo-6-methylthiohexanoic acid + L-Amino acid <=> Dihomomethionine + 2-Oxo acid (R08626, EC 2.6.1.-). Catalysed by branched-chain amino acid aminotransferase: RFYW14_00990.
- 2-(4'-Methylthio)butylmalic acid <=> 3-(4'-Methylthio)butylmalic acid (R08628, EC 4.2.1.170). Catalysed by 3-isopropylmalate/(R)-2-methylmalate dehydratase large subunit: leuC.
- 2-(5'-Methylthio)pentylmalic acid <=> 3-(5'-Methylthio)pentylmalic acid (R08634, EC 4.2.1.170). Catalysed by 3-isopropylmalate/(R)-2-methylmalate dehydratase large subunit: leuC.
- 2-(6'-Methylthio)hexylmalic acid <=> 3-(6'-Methylthio)hexylmalic acid (R08641, EC 4.2.1.170). Catalysed by 3-isopropylmalate/(R)-2-methylmalate dehydratase large subunit: leuC.
- 2-(7'-Methylthio)heptylmalic acid <=> 3-(7'-Methylthio)heptylmalic acid (R08645, EC 4.2.1.170). Catalysed by 3-isopropylmalate/(R)-2-methylmalate dehydratase large subunit: leuC.

Modules complete in this genome:
- Valine/isoleucine biosynthesis, pyruvate => valine / 2-oxobutanoate => isoleucine (M00019)
- Ornithine biosynthesis, glutamate => ornithine (M00028)
- Citrate cycle, first carbon oxidation, oxaloacetate => 2-oxoglutarate (M00010)
- Citrate cycle, second carbon oxidation, 2-oxoglutarate => oxaloacetate (M00011)
- Leucine biosynthesis, 2-oxoisovalerate => 2-oxoisocaproate (M00432)
- Pyruvate oxidation, pyruvate => acetyl-CoA (M00307)
